Fructose and mannose metabolism in Adlercreutzia equolifaciens DSM 19450
Subsystem of . (ModelSEED/MicrobiomeNotebooks), a genome-scale metabolic model of Adlercreutzia equolifaciens DSM 19450. It holds 5 reactions and 3 genes.
The model file names no subsystems; reactions are grouped by the subsystem or pathway that their identifiers have in BiGG, VMH, KEGG or MetaCyc, so a group may be only a fragment of its pathway.

- L-Rhamnose ⇌ L-Rhamnulose in the cytosol. L-Rhamnose ketol-isomerase (EC 5.3.1.14), encoded by JACNIE_09845.
- ATP + L-Rhamnulose → ADP + H+ + L-Rhamnulose 1-phosphate in the cytosol. ATP:L-rhamnulose 1-phosphotransferase (EC 2.7.1.5), encoded by JACNIE_09850.
- L-Rhamnulose 1-phosphate ⇌ Glycerone-phosphate + L-Lactaldehyde in the cytosol. L-Rhamnulose-1-phosphate lactaldehyde-lyase (EC 4.1.2.19), encoded by JACNIE_09840.
- beta-L-Rhamnose ⇌ L-Rhamnulose in the cytosol. L-Rhamnose ketol-isomerase (EC 5.3.1.14), encoded by JACNIE_09845.
- alpha-L-Rhamnose ⇌ L-Rhamnulose in the cytosol. L-Rhamnose ketol-isomerase (EC 5.3.1.14), encoded by JACNIE_09845.

Genes: JACNIE_09850, JACNIE_09845, JACNIE_09840